One subsystem of filtered-Reactions.tbl (DriesClose/Validation-PaRMMoSaHN), a genome-scale metabolic model of an organism or community that the file does not name: 9 reactions and 8 genes.

- H+ + 2 Pyruvate -> CO2 + ALCTT in the cytosol. pyruvate:pyruvate acetaldehydetransferase (decarboxylating) (EC 2.2.1.6, 4.1.3.18), encoded by (MAHDIM_06735 or MAHDIM_06895 or MAHDIM_11745) and MAHDIM_06900.
- H+ + ALCTT -> CO2 + ACTN in the cytosol. 2-Acetolactate carboxy-lyase (EC 4.1.1.5), encoded by MAHDIM_06345 or MAHDIM_06915.
- ALCTT + TPP <-> Pyruvate + 2-Hydroxyethyl-ThPP in the cytosol. 2-Acetolactate pyruvate-lyase (carboxylating) (EC 2.2.1.6, 4.1.3.18), encoded by (MAHDIM_06735 or MAHDIM_06895 or MAHDIM_11745) and MAHDIM_06900.
- H+ + Pyruvate + TPP -> CO2 + 2-Hydroxyethyl-ThPP in the cytosol. pyruvate:thiamin diphosphate acetaldehydetransferase (decarboxylating) (EC 2.2.1.6, 4.1.3.18), encoded by MAHDIM_00660 and (MAHDIM_00665 or MAHDIM_06900) and (MAHDIM_06735 or MAHDIM_06895 or MAHDIM_11745).
- 2-Hydroxyethyl-ThPP + 2-Oxobutyrate <-> TPP + 2-Aceto-2-hydroxybutanoate in the cytosol. (S)-2-Aceto-2-hydroxybutanoate pyruvate-lyase (carboxylating) (EC 2.2.1.6, 4.1.3.18), encoded by (MAHDIM_06735 or MAHDIM_06895 or MAHDIM_11745) and MAHDIM_06900.
- TPP + (2S)-2-hydroxy-2-methyl-3-oxobutanoate <-> Pyruvate + 2-Hydroxyethyl-ThPP in the cytosol. (S)-2-Acetolactate pyruvate-lyase (carboxylating) (EC 2.2.1.6, 4.1.3.18), encoded by (MAHDIM_06735 or MAHDIM_06895 or MAHDIM_11745) and MAHDIM_06900.
- H+ + Pyruvate + 2-Oxobutyrate -> CO2 + 2-Aceto-2-hydroxybutanoate in the cytosol. pyruvate:2-oxobutanoate acetaldehydetransferase (decarboxylating) (EC 2.2.1.6, 4.1.3.18), encoded by (MAHDIM_06735 or MAHDIM_06895 or MAHDIM_11745) and MAHDIM_06900.
- H+ + 2 Pyruvate -> CO2 + (2S)-2-hydroxy-2-methyl-3-oxobutanoate in the cytosol. pyruvate:pyruvate acetaldehydetransferase (decarboxylating) (EC 2.2.1.6, 4.1.3.18), encoded by (MAHDIM_06735 or MAHDIM_06895 or MAHDIM_11745) and MAHDIM_06900.
- H+ + (2S)-2-hydroxy-2-methyl-3-oxobutanoate -> CO2 + (-)-acetoin in the cytosol. (S)-2-Hydroxy-2-methyl-3-oxobutanoate carboxy-lyase (EC 4.1.1.5), encoded by MAHDIM_06345 or MAHDIM_06915.

Subsystem: pyruvate fermentation to (R)-acetoin II